One subsystem of A_muciniphila_BAA835 (cumbof/muODE), a genome-scale metabolic model of an organism or community that the file does not name: 11 reactions and 6 genes.

- H2O + ATP => Phosphate + H+ + ADP in the cytosol. ATP phosphohydrolase (protein-secreting) (EC 7.1.2.2), encoded by NC_010655_1_511.
- ADP + 2'-Deoxy-5-hydroxymethylcytidine-5'-diphosphate <=> H+ + ATP + 5-Hydroxymethyldeoxycytidylate in the cytosol. ATP:5-hydroxymethyldeoxycytidylate phosphotransferase (EC 2.7.4.12, 2.7.4.13, 2.7.4.9), encoded by NC_010655_1_1895.
- H2O + dCDP => Phosphate + 2 H+ + dCMP in the cytosol. dCDP nucleotidohydrolase (EC 3.6.1.9, 3.6.1.12, 3.6.1.65), encoded by NC_010655_1_576 or NC_010655_1_591.
- H2O + H+ + dCMP => NH3 + dUMP in the cytosol. dCMP aminohydrolase (EC 3.5.4.12), encoded by NC_010655_1_343.
- H+ + ATP + dUMP <=> ADP + dUDP in the cytosol. ATP:dUMP phosphotransferase (EC 2.7.4.12, 2.7.4.13, 2.7.4.9), encoded by NC_010655_1_1895.
- 5-10-Methylenetetrahydrofolate + dUMP => Dihydrofolate + dTMP in the cytosol. 5,10-Methylenetetrahydrofolate:dUMP C-methyltransferase (EC 2.1.1.45), encoded by NC_010655_1_2039.
- H+ + ATP + dTMP <=> ADP + dTDP in the cytosol. ATP:dTMP phosphotransferase (EC 2.7.4.12, 2.7.4.13, 2.7.4.9), encoded by NC_010655_1_1895.
- 5-10-Methylenetetrahydrofolate + dUMP + FMNH2 <=> H+ + FMN + Tetrahydrofolate + dTMP in the cytosol. TMDSf (EC 2.1.1.45), encoded by NC_010655_1_2039.
- H+ + ATP + dGMP <=> ADP + dGDP in the cytosol. ATP:(d)GMP phosphotransferase (EC 2.7.4.12, 2.7.4.13, 2.7.4.9), encoded by NC_010655_1_1895.
- ATP + Deoxynucleoside phosphate <=> ADP + Deoxynucleoside diphosphate in the cytosol. ATP:deoxynucleoside-phosphate phosphotransferase (EC 2.7.4.12, 2.7.4.13, 2.7.4.9), encoded by NC_010655_1_1895.
- H2O + H+ + CMP => NH3 + UMP in the cytosol. dCMP deaminase (CMP) (EC 3.5.4.12), encoded by NC_010655_1_343.

Genes: NC_010655_1_511, NC_010655_1_1895, NC_010655_1_343, NC_010655_1_576, NC_010655_1_591, NC_010655_1_2039

Subsystem: pyrimidine deoxyribonucleotides biosynthesis from CTP